One subsystem of Path2Models BMID000000140840, a genome-scale metabolic model of Helicobacter pylori (strain G27): 6 reactions and 7 genes.
The model assigns no subsystems; reactions are grouped by the KEGG pathway of their KEGG reaction, so a group may be only a fragment of its pathway. Arrows are two-way because the pipeline did not curate directions.

reaction | equation | compartment | EC | gene rule | PMID
5,10-Methylenetetrahydrofolate:glycine hydroxymethyltransferase | (6R)-5,10-methylenetetrahydrofolate + H2O + glycine <=> L-serine + (6S)-5,6,7,8-tetrahydrofolate | intracellular | 2.1.2.1 | HPG27_169 or MetaCyc_GC38_176_MONOMER | -
(5-Glutamyl)-peptide:amino-acid 5-glutamyltransferase | H2O + gamma-Glutamyl-beta-cyanoalanine <=> H(+) + 3-cyano-L-alaninate + L-glutamate | intracellular | 2.3.2.2 | HPG27_1063 | -
gamma-Glutamyl-beta-aminopropiononitrile amidohydrolase | H2O + gamma-glutamyl-beta-aminopropiononitrile <=> β-aminopropionitrile + L-glutamate | intracellular | 2.3.2.2 | HPG27_1063 | -
Formamide amidohydrolase | formamide + H2O <=> NH4(+) + formate | intracellular | 3.5.1.49 | HPG27_1182 or MetaCyc_GC38_1221_MONOMER | -
L-Asparagine amidohydrolase | NH4(+) + L-aspartate(1-) <=> L-asparagine zwitterion + H2O | intracellular | 3.5.1.1, 3.5.1.38, 3.5.5.4 | HPG27_679 or MetaCyc_GC38_691_MONOMER | -
L-aspartate:ammonia ligase (AMP-forming) | H(+) + diphosphate(3-) + AMP + L-asparagine zwitterion <=> NH4(+) + ATP + L-aspartate(1-) | intracellular | 6.3.1.1, 6.3.5.4 | HPG27_679 | -

Genes: HPG27_679, MetaCyc_GC38_691_MONOMER, HPG27_169, MetaCyc_GC38_176_MONOMER, HPG27_1063, HPG27_1182, MetaCyc_GC38_1221_MONOMER

Subsystem: Cyanoamino acid metabolism